AGORA2 Sarcina nov ERR1022372: Propanoate metabolism
Organism: Sarcina nov ERR1022372
4 reactions and 7 genes.

- (S)-propane-1,2-diol => H2O + Propanal in the cytosol. S Propane 1 2 diol dehydratase (EC 4.2.1.28), encoded by ERR1022372.contigs.RAST.CDS.1076 or ERR1022372.contigs.RAST.CDS.1077.
- 2-Oxobutanoate + CoA => Formate + Propanoyl-CoA in the cytosol. 2-Oxobutanoate formate lyase (EC 2.3.1.54), encoded by ERR1022372.contigs.RAST.CDS.2075 or ERR1022372.contigs.RAST.CDS.932.
- phosphate + Propanoyl-CoA => CoA + Propanoyl phosphate in the cytosol. Phosphate acetyltransferase (EC 2.3.1.8), encoded by ERR1022372.contigs.RAST.CDS.2709.
- ADP + Propanoyl phosphate <=> ATP + Propionate in the cytosol. Propionate kinase (EC 2.7.2.1), encoded by ERR1022372.contigs.RAST.CDS.2776 or ERR1022372.contigs.RAST.CDS.2710.